Mada85 (Talon-Jost/SynCom): L-serine degradation
Organism: an organism or community that the file does not name
3 reactions and 1 gene.

- L-Serine → Pyruvate + NH3 in the cytosol. L-serine ammonia-lyase (EC 4.3.1.17, 4.2.1.13), encoded by gnl_DSMZ_unitig_0_quiver_consensus_2974591_2975775. KEGG R00220, R00223; MetaNetX MNXR104339.
- L-Serine ⇌ H2O + Dehydroalanine in the cytosol. L-Serine hydro-lyase (deaminating) (EC 4.3.1.17, 4.2.1.13), no gene assigned. KEGG R00590; MetaNetX MNXR104344.
- H2O + Dehydroalanine → Pyruvate + NH3 in the cytosol. 2-Aminoacrylate aminohydrolase (EC 4.3.1.17, 4.2.1.13), no gene assigned. KEGG R08698; MetaNetX MNXR94778.